Fatty Acid Biosynthesis (SMP0440935)

Organism: [Bacteroides] pectinophilus ATCC 43243
Category: Metabolite Pathway / Metabolic
Propagated by homology from SMP0000919

Description:
The fatty acid biosynthesis starts from acetyl-CoA reacting either with a holo-[acp] through a 3-oxoacyl-[acp] synthase 3 resulting in an acetyl-[acp] or react with hydrogen carbonate through an ATP driven acetyl-CoA carboxylase resulting in a malonyl-CoA. Malonyl-CoA reacts with a holo-acp] through a malonyl-CoA-ACP transacylase resulting in a malonyl-[acp]. This compound can react with a KASI protein resulting in an acetyl-[acp]. A malonyl-[acp] can also react with an acetyl-[acp] through KASI and KASII or with acetyl-CoA through a beta-ketoacyl-ACP synthase to produce an acetoacetyl-[acp]. An acetoacetyl-[acp] is also known as a 3-oxoacyl-[acp]. A 3-oxoacyl-[acp] is reduced through a NDPH mediated 3-oxoacyl-[acp] reductase resulting in a (3R)-3-hydroxyacyl-[acp] (R3 hydroxydecanoyl-[acp]) which can either join the fatty acid metabolism, be dehydrated by an 3R-hydroxymyristoyl-[acp] dehydratase to produce a trans-2-enoyl-[acp] or be dehydrated by a hydroxydecanoyl-[acp] to produce a trans-delta2 decenoyl-[acp]. Trans-2-enoyl-[acp] is reduced by a NADH driven enoyl-[acp] reductase resulting in a 2,3,4-saturated fatty acyl-[acp]. This product then reacts with malonyl-[acp] through KASI and KASII resulting in a holo-acyl carrier protein and a 3- oxoacyl-[acp]. Trans-delta2 decenoyl-[acp] reacts with a 3-hydroxydecanoyl-[acp] dehydrase producing a cis-delta 3-decenoyl-ACP. This product then reacts with KASI to produce a 3-oxo-cis-delta5-dodecenoyl-[acp], which in turn is reduced by a NADPH driven 3-oxoacyl-[acp] resulting in a 3R-hydroxy cis delta5-dodecenoyl-acp. This product is dehydrated by a (3R)-hydroxymyristoyl-[acp] dehydratase resulting in a trans-delta 3- cis-delta 5-dodecenoyl-[acp] which in turn is reduced by a NADH driven enoyl-[acp] reductase resulting in a cis-delta5-dodecenoyl-acp which becomes a metabolite of fatty acid metabolism